AGORA2 Clostridium difficile NAP08: Glycerophospholipid metabolism
Organism: Clostridium difficile NAP08
155 reactions and 18 genes.

1. anteisoheptadecanoyl-UDP-glucosyltransferase (monoglucosyl)
   1,2-Dianteisoheptadecanoyl-sn-glycerol + UDPglucose <=> H+ + Monoglucosyl-1,2 dianteisoheptadecanoylglycerol + UDP  (cytosol)
   Genes: 525259.3.peg.1463

2. anteisoheptadecanoyl-UDP-glucosyltransferase (diglucosyl)
   Monoglucosyl-1,2 dianteisoheptadecanoylglycerol + UDPglucose <=> Diglucosyl-1,2 dianteisoheptadecanoylglycerol + H+ + UDP  (cytosol)
   Genes: 525259.3.peg.1463

3. 14-methyl-hexa-decanoyl-ACP[acyl-carrier-protein] transferase, EC 2.3.1.180
   14-methyl-hexa-decanoyl-ACP + CoA <=> acyl carrier protein + fa12coa,Anteiso-C17:0 CoA Anteisoheptadecanoyl-CoA  (cytosol)
   Genes: 525259.3.peg.2563

4. 2-methylbutanoyl-CoA[acyl-carrier-protein] transferase, EC 2.3.1.180
   2-methylbutanoyl-CoA(4-) + acyl carrier protein <=> 2-methylbutanoyl-ACP,2-methylbutyryl-ACP + CoA  (cytosol)
   Genes: 525259.3.peg.2563

5. 12-methyl-tetra-decanoyl-ACP[acyl-carrier-protein] transferase, EC 2.3.1.180
   12-methyl-tetra-decanoyl-ACP + CoA <=> acyl carrier protein + fa4coa,Anteiso-C15:0 CoA Anteisopentadecanoyl-CoA  (cytosol)
   Genes: 525259.3.peg.2563

6. 2-methylpropionyl-CoA[acyl-carrier-protein] transferase, EC 2.3.1.180
   acyl carrier protein + isobutyryl-CoA(4-) <=> 2-methylpropionyl-ACP,isobutyryl-ACP + CoA  (cytosol)
   Genes: 525259.3.peg.2563

7. 14-methyl-pentadecanoyl-ACP[acyl-carrier-protein] transferase, EC 2.3.1.180
   14-methyl-pentadecanoyl-ACP + CoA <=> acyl carrier protein + fa6coa,Iso-C16:0 CoA Isohexadecanoyl-CoA  (cytosol)
   Genes: 525259.3.peg.2563

8. 15-methyl-hexa-decanoyl-ACP[acyl-carrier-protein] transferase, EC 2.3.1.180
   15-methyl-hexa-decanoyl-ACP + CoA <=> acyl carrier protein + fa11coa, Iso-C17:0 CoA Isoheptadecanoyl-CoA  (cytosol)
   Genes: 525259.3.peg.2563

9. 13-methyl-tetra-decanoyl-ACP[acyl-carrier-protein] transferase, EC 2.3.1.180
   13-methyl-tetra-decanoyl-ACP + CoA <=> acyl carrier protein + fa3coa,Iso-C15:0 CoA Isopentadecanoyl-CoA  (cytosol)
   Genes: 525259.3.peg.2563

10. 12-methyl-tridecanoyl-ACP[acyl-carrier-protein] transferase, EC 2.3.1.180
   12-methyl-tridecanoyl-ACP + CoA <=> acyl carrier protein + fa1coa,Iso-C14:0 CoA Isotetradecanoyl-CoA  (cytosol)
   Genes: 525259.3.peg.2563

11. 3-methylbutanoyl-CoA[acyl-carrier-protein] transferase, EC 2.3.1.180
   acyl carrier protein + Isovaleryl-CoA <=> 3-methylbutanoyl-ACP,isovaleryl-ACP + CoA  (cytosol)
   Genes: 525259.3.peg.2563

12. hexadecanoyl-ACP[acyl-carrier-protein] transferase, EC 2.3.1.180
   CoA + Palmitoyl-ACP (n-C16:0ACP) <=> acyl carrier protein + Palmitoyl-CoA (n-C16:0CoA)  (cytosol)
   Genes: 525259.3.peg.2563

13. stearyl-ACP[acyl-carrier-protein] transferase, EC 2.3.1.180
   CoA + Octadecanoyl-ACP (n-C18:0ACP) <=> acyl carrier protein + Stearoyl-CoA (n-C18:0CoA)  (cytosol)
   Genes: 525259.3.peg.2563

14. tetradecanoyl-ACP[acyl-carrier-protein] transferase, EC 2.3.1.180
   CoA + Myristoyl-ACP (n-C14:0ACP) <=> acyl carrier protein + Tetradecanoyl-CoA (n-C14:0CoA)  (cytosol)
   Genes: 525259.3.peg.2563

15. myristoyl-1-acylglycerol-3-phosphate O-acyltransferase, EC 2.3.1.51
   1-tetradecanoyl-sn-glycerol 3-phosphate + Tetradecanoyl-CoA (n-C14:0CoA) => CoA + 1,2-ditetradecanoyl-sn-glycerol 3-phosphate  (cytosol)
   Genes: 525259.3.peg.2504 or 525259.3.peg.528

16. CDP-diacylglycerol synthetase (n-C14:0), EC 2.7.7.41
   CTP + H+ + 1,2-ditetradecanoyl-sn-glycerol 3-phosphate => CDP-1,2-ditetradecanoylglycerol + Diphosphate  (cytosol)
   Genes: 525259.3.peg.90

17. Phosphatidylglycerol synthase (n-C14:0), EC 2.7.8.5
   CDP-1,2-ditetradecanoylglycerol + Glycerol 3-phosphate => CMP + H+ + Phosphatidylglycerophosphate (ditetradecanoyl, n-C14:0)  (cytosol)
   Genes: 525259.3.peg.2713

18. phosphatidylglycerol phosphate phosphatase (n-C14:0), EC 3.1.3.27
   H2O + Phosphatidylglycerophosphate (ditetradecanoyl, n-C14:0) => Phosphatidylglycerol (ditetradecanoyl, n-C14:0) + phosphate  (cytosol)
   Genes: 525259.3.peg.640

19. myristoyl-cardiolipin synthase, EC 2.7.8.-
   2 Phosphatidylglycerol (ditetradecanoyl, n-C14:0) <=> cardiolipin (tetratetradecanoyl, n-C14:0) + Glycerol  (cytosol)
   Genes: 525259.3.peg.1122 or 525259.3.peg.3254

20. palmitoyl-cardiolipin synthase, EC 2.7.8.-
   2 Phosphatidylglycerol (dihexadecanoyl, n-C16:0) <=> cardiolipin (tetrahexadecanoyl, n-C16:0) + Glycerol  (cytosol)
   Genes: 525259.3.peg.1122 or 525259.3.peg.3254

21. stearoyl-cardiolipin synthase, EC 2.7.8.-
   2 Phosphatidylglycerol (dioctadecanoyl, n-C18:0) <=> cardiolipin (tetraoctadecanoyl, n-C18:0) + Glycerol  (cytosol)
   Genes: 525259.3.peg.1122 or 525259.3.peg.3254

22. anteisopentadecanoyl-cardiolipin synthase, EC 2.7.8.-
   2 Phosphatidylglycerol (12-methyl-tetradecanoyl, anteiso-C15) <=> cardiolipin (12-methyl-tetradecanoyl, anteiso-C15) + Glycerol  (cytosol)
   Genes: 525259.3.peg.1122 or 525259.3.peg.3254

23. anteisoheptadecanoyl-cardiolipin synthase, EC 2.7.8.-
   2 Phosphatidylglycerol (14-methyl-hexadecanoyl, anteiso-C17) <=> cardiolipin (14-methyl-hexadecanoyl, anteiso-C17) + Glycerol  (cytosol)
   Genes: 525259.3.peg.1122 or 525259.3.peg.3254

24. isotetradecanoyl-cardiolipin synthase, EC 2.7.8.-
   2 Phosphatidylglycerol (12-methyltridecanoyl, iso-C14) <=> cardiolipin (12-methyl-tridecanoyl, iso-C14) + Glycerol  (cytosol)
   Genes: 525259.3.peg.1122 or 525259.3.peg.3254

25. isopentadecanoyl-cardiolipin synthase, EC 2.7.8.-
   2 Phosphatidylglycerol (13-methyltetradecanoyl, iso-C15) <=> cardiolipin (13-methyl-tetradecanoyl, iso-C15) + Glycerol  (cytosol)
   Genes: 525259.3.peg.1122 or 525259.3.peg.3254

26. isohexadecanoyl-cardiolipin synthase, EC 2.7.8.-
   2 Phosphatidylglycerol (14-methylpentadecanoyl, iso-C16) <=> cardiolipin (14-methyl-pentadecanoyl, iso-C16) + Glycerol  (cytosol)
   Genes: 525259.3.peg.1122 or 525259.3.peg.3254

27. isoheptadecanoyl-cardiolipin synthase, EC 2.7.8.-
   2 Phosphatidylglycerol (15-methyl-hexadecanoyl, iso-C17) <=> cardiolipin (15-methyl-hexadecanoyl, iso-C17) + Glycerol  (cytosol)
   Genes: 525259.3.peg.1122 or 525259.3.peg.3254

28. Glycerol Kinase, EC 2.7.1.30
   ATP + Glycerol => ADP + Glycerol 3-phosphate + H+  (cytosol)
   Genes: 525259.3.peg.1776 or 525259.3.peg.2769

29. glycerol-3-phosphate acyltransferase (C12:0), EC 2.3.1.15
   Dodecanoyl-ACP (n-C12:0ACP) + Glycerol 3-phosphate => 1-acyl-sn-glycerol 3-phosphate(2-) + acyl carrier protein  (cytosol)
   Genes: 525259.3.peg.2560 and 525259.3.peg.699

30. 1-tetradecanoyl-sn-glycerol 3-phosphate O-acyltransferase (n-C12:0), EC 2.3.1.51
   1-acyl-sn-glycerol 3-phosphate(2-) + Dodecanoyl-ACP (n-C12:0ACP) => acyl carrier protein + 1,2-didodecanoyl-sn-glycerol 3-phosphate  (cytosol)
   Genes: 525259.3.peg.2504 or 525259.3.peg.528

31. CDP-diacylglycerol synthetase (n-C12:0), EC 2.7.7.41
   CTP + H+ + 1,2-didodecanoyl-sn-glycerol 3-phosphate => CDP-1,2-didodecanoylglycerol + Diphosphate  (cytosol)
   Genes: 525259.3.peg.90

32. Phosphatidylglycerol synthase (n-C12:0), EC 2.7.8.5
   CDP-1,2-didodecanoylglycerol + Glycerol 3-phosphate => CMP + H+ + Phosphatidylglycerophosphate (didodecanoyl, n-C12:0)  (cytosol)
   Genes: 525259.3.peg.2713

33. phosphatidylglycerol phosphate phosphatase (n-C14:0), EC 3.1.3.27
   H2O + Phosphatidylglycerophosphate (didodecanoyl, n-C12:0) => Phosphatidylglycerol (didodecanoyl, n-C12:0) + phosphate  (cytosol)
   Genes: 525259.3.peg.640

34. Lysophospholipase L1 (2-acylglycerophosphotidate, n-C12:0), EC 3.1.1.5
   1-acyl-sn-glycerol 3-phosphate(2-) + H2O => laurate + Glycerol 3-phosphate + H+  (cytosol)
   Genes: 525259.3.peg.2964

35. glycerol-3-phosphate acyltransferase (C14:0), EC 2.3.1.15
   Glycerol 3-phosphate + Myristoyl-ACP (n-C14:0ACP) => 1-tetradecanoyl-sn-glycerol 3-phosphate + acyl carrier protein  (cytosol)
   Genes: 525259.3.peg.2560 and 525259.3.peg.699

36. 1-tetradecanoyl-sn-glycerol 3-phosphate O-acyltransferase (n-C14:0), EC 2.3.1.51
   1-tetradecanoyl-sn-glycerol 3-phosphate + Myristoyl-ACP (n-C14:0ACP) => acyl carrier protein + 1,2-ditetradecanoyl-sn-glycerol 3-phosphate  (cytosol)
   Genes: 525259.3.peg.2504 or 525259.3.peg.528

37. Lysophospholipase L1 (2-acylglycerophosphotidate, n-C14:0), EC 3.1.1.5
   1-tetradecanoyl-sn-glycerol 3-phosphate + H2O => Glycerol 3-phosphate + H+ + tetradecanoate (n-C14:0)  (cytosol)
   Genes: 525259.3.peg.2964

38. glycerol-3-phosphate acyltransferase (C14:1), EC 2.3.1.15
   Glycerol 3-phosphate + cis-tetradec-7-enoyl-[acyl-carrier protein] (n-C14:1) => 1-tetradec-7-enoyl-sn-glycerol 3-phosphate + acyl carrier protein  (cytosol)
   Genes: 525259.3.peg.2560 and 525259.3.peg.699

39. 1-tetradec-7-enoyl-sn-glycerol 3-phosphate O-acyltransferase (n-C14:1), EC 2.3.1.51
   1-tetradec-7-enoyl-sn-glycerol 3-phosphate + cis-tetradec-7-enoyl-[acyl-carrier protein] (n-C14:1) => acyl carrier protein + 1,2-ditetradec-7-enoyl-sn-glycerol 3-phosphate  (cytosol)
   Genes: 525259.3.peg.2504 or 525259.3.peg.528

40. CDP-diacylglycerol synthetase (n-C14:1), EC 2.7.7.41
   CTP + H+ + 1,2-ditetradec-7-enoyl-sn-glycerol 3-phosphate => CDP-1,2-ditetradec-7-enoylglycerol + Diphosphate  (cytosol)
   Genes: 525259.3.peg.90

41. Phosphatidylglycerol synthase (n-C14:1), EC 2.7.8.5
   CDP-1,2-ditetradec-7-enoylglycerol + Glycerol 3-phosphate => CMP + H+ + Phosphatidylglycerophosphate (ditetradec-7-enoyl, n-C14:1)  (cytosol)
   Genes: 525259.3.peg.2713

42. phosphatidylglycerol phosphate phosphatase (n-C14:1), EC 3.1.3.27
   H2O + Phosphatidylglycerophosphate (ditetradec-7-enoyl, n-C14:1) => Phosphatidylglycerol (ditetradec-7-enoyl, n-C14:1) + phosphate  (cytosol)
   Genes: 525259.3.peg.640

43. Lysophospholipase L1 (2-acylglycerophosphotidate, n-C14:1), EC 3.1.1.5
   1-tetradec-7-enoyl-sn-glycerol 3-phosphate + H2O => Glycerol 3-phosphate + H+ + tetradecenoate (n-C14:1)  (cytosol)
   Genes: 525259.3.peg.2964

44. glycerol-3-phosphate acyltransferase (C16:0), EC 2.3.1.15
   Glycerol 3-phosphate + Palmitoyl-ACP (n-C16:0ACP) => 1-hexadecanoyl-sn-glycerol 3-phosphate + acyl carrier protein  (cytosol)
   Genes: 525259.3.peg.2560 and 525259.3.peg.699

45. palmitoyl-1-acylglycerol-3-phosphate O-acyltransferase, EC 2.3.1.51
   1-hexadecanoyl-sn-glycerol 3-phosphate + Palmitoyl-CoA (n-C16:0CoA) => CoA + 1,2-dihexadecanoyl-sn-glycerol 3-phosphate  (cytosol)
   Genes: 525259.3.peg.2504 or 525259.3.peg.528

46. CDP-diacylglycerol synthetase (n-C16:0), EC 2.7.7.41
   CTP + H+ + 1,2-dihexadecanoyl-sn-glycerol 3-phosphate => CDP-1,2-dihexadecanoylglycerol + Diphosphate  (cytosol)
   Genes: 525259.3.peg.90

47. Phosphatidylglycerol synthase (n-C16:0), EC 2.7.8.5
   CDP-1,2-dihexadecanoylglycerol + Glycerol 3-phosphate => CMP + H+ + Phosphatidylglycerophosphate (dihexadecanoyl, n-C16:0)  (cytosol)
   Genes: 525259.3.peg.2713

48. phosphatidylglycerol phosphate phosphatase (n-C16:0), EC 3.1.3.27
   H2O + Phosphatidylglycerophosphate (dihexadecanoyl, n-C16:0) => Phosphatidylglycerol (dihexadecanoyl, n-C16:0) + phosphate  (cytosol)
   Genes: 525259.3.peg.640

49. 1-hexadecanoyl-sn-glycerol 3-phosphate O-acyltransferase (n-C16:0), EC 2.3.1.51
   1-hexadecanoyl-sn-glycerol 3-phosphate + Palmitoyl-ACP (n-C16:0ACP) => acyl carrier protein + 1,2-dihexadecanoyl-sn-glycerol 3-phosphate  (cytosol)
   Genes: 525259.3.peg.2504 or 525259.3.peg.528

50. Lysophospholipase L1 (2-acylglycerophosphotidate, n-C16:0), EC 3.1.1.5
   1-hexadecanoyl-sn-glycerol 3-phosphate + H2O => Glycerol 3-phosphate + H+ + Hexadecanoate (n-C16:0)  (cytosol)
   Genes: 525259.3.peg.2964

51. glycerol-3-phosphate acyltransferase (C16:1), EC 2.3.1.15
   Glycerol 3-phosphate + cis-hexadec-9-enoyl-[acyl-carrier protein] (n-C16:1) => 1-hexadec-9-enoyl-sn-glycerol 3-phosphate + acyl carrier protein  (cytosol)
   Genes: 525259.3.peg.2560 and 525259.3.peg.699

52. 1-hexadec-7-enoyl-sn-glycerol 3-phosphate O-acyltransferase (n-C16:1), EC 2.3.1.51
   1-hexadec-9-enoyl-sn-glycerol 3-phosphate + cis-hexadec-9-enoyl-[acyl-carrier protein] (n-C16:1) => acyl carrier protein + 1,2-dihexadec-9-enoyl-sn-glycerol 3-phosphate  (cytosol)
   Genes: 525259.3.peg.2504 or 525259.3.peg.528

53. CDP-diacylglycerol synthetase (n-C16:1), EC 2.7.7.41
   CTP + H+ + 1,2-dihexadec-9-enoyl-sn-glycerol 3-phosphate => CDP-1,2-dihexadec-9-enoylglycerol + Diphosphate  (cytosol)
   Genes: 525259.3.peg.90

54. Phosphatidylglycerol synthase (n-C16:1), EC 2.7.8.5
   CDP-1,2-dihexadec-9-enoylglycerol + Glycerol 3-phosphate => CMP + H+ + Phosphatidylglycerophosphate (dihexadec-9-enoyl, n-C16:1)  (cytosol)
   Genes: 525259.3.peg.2713

55. phosphatidylglycerol phosphate phosphatase (n-C16:1), EC 3.1.3.27
   H2O + Phosphatidylglycerophosphate (dihexadec-9-enoyl, n-C16:1) => Phosphatidylglycerol (dihexadec-9-enoyl, n-C16:1) + phosphate  (cytosol)
   Genes: 525259.3.peg.640

56. Lysophospholipase L1 (2-acylglycerophosphotidate, n-C16:1), EC 3.1.1.5
   1-hexadec-9-enoyl-sn-glycerol 3-phosphate + H2O => Glycerol 3-phosphate + H+ + Hexadecenoate (n-C16:1)  (cytosol)
   Genes: 525259.3.peg.2964

57. glycerol-3-phosphate acyltransferase (C18:0), EC 2.3.1.15
   Glycerol 3-phosphate + Octadecanoyl-ACP (n-C18:0ACP) => 1-octadecanoyl-sn-glycerol 3-phosphate + acyl carrier protein  (cytosol)
   Genes: 525259.3.peg.2560 and 525259.3.peg.699

58. stearoyl-1-acylglycerol-3-phosphate O-acyltransferase, EC 2.3.1.51
   1-octadecanoyl-sn-glycerol 3-phosphate + Stearoyl-CoA (n-C18:0CoA) => CoA + 1,2-dioctadecanoyl-sn-glycerol 3-phosphate  (cytosol)
   Genes: 525259.3.peg.2504 or 525259.3.peg.528

59. CDP-diacylglycerol synthetase (n-C18:0), EC 2.7.7.41
   CTP + H+ + 1,2-dioctadecanoyl-sn-glycerol 3-phosphate => CDP-1,2-dioctadecanoylglycerol + Diphosphate  (cytosol)
   Genes: 525259.3.peg.90

60. Phosphatidylglycerol synthase (n-C18:0), EC 2.7.8.5
   CDP-1,2-dioctadecanoylglycerol + Glycerol 3-phosphate => CMP + H+ + Phosphatidylglycerophosphate (dioctadecanoyl, n-C18:0)  (cytosol)
   Genes: 525259.3.peg.2713

61. phosphatidylglycerol phosphate phosphatase (n-C18:0), EC 3.1.3.27
   H2O + Phosphatidylglycerophosphate (dioctadecanoyl, n-C18:0) => Phosphatidylglycerol (dioctadecanoyl, n-C18:0) + phosphate  (cytosol)
   Genes: 525259.3.peg.640

62. 1-octadecanoyl-sn-glycerol 3-phosphate O-acyltransferase (n-C18:0), EC 2.3.1.51
   1-octadecanoyl-sn-glycerol 3-phosphate + Octadecanoyl-ACP (n-C18:0ACP) => acyl carrier protein + 1,2-dioctadecanoyl-sn-glycerol 3-phosphate  (cytosol)
   Genes: 525259.3.peg.2504 or 525259.3.peg.528

63. Lysophospholipase L1 (2-acylglycerophosphotidate, n-C18:0), EC 3.1.1.5
   1-octadecanoyl-sn-glycerol 3-phosphate + H2O => Glycerol 3-phosphate + H+ + octadecanoate (n-C18:0)  (cytosol)
   Genes: 525259.3.peg.2964

64. glycerol-3-phosphate acyltransferase (C18:1), EC 2.3.1.15
   Glycerol 3-phosphate + cis-octadec-11-enoyl-[acyl-carrier protein] (n-C18:1) => 1-octadec-11-enoyl-sn-glycerol 3-phosphate + acyl carrier protein  (cytosol)
   Genes: 525259.3.peg.2560 and 525259.3.peg.699

65. 1-octadec-7-enoyl-sn-glycerol 3-phosphate O-acyltransferase (n-C18:1), EC 2.3.1.51
   1-octadec-11-enoyl-sn-glycerol 3-phosphate + cis-octadec-11-enoyl-[acyl-carrier protein] (n-C18:1) => acyl carrier protein + 1,2-dioctadec-11-enoyl-sn-glycerol 3-phosphate  (cytosol)
   Genes: 525259.3.peg.2504 or 525259.3.peg.528

66. CDP-diacylglycerol synthetase (n-C18:1), EC 2.7.7.41
   CTP + H+ + 1,2-dioctadec-11-enoyl-sn-glycerol 3-phosphate => CDP-1,2-dioctadec-11-enoylglycerol + Diphosphate  (cytosol)
   Genes: 525259.3.peg.90

67. Phosphatidylglycerol synthase (n-C18:1), EC 2.7.8.5
   CDP-1,2-dioctadec-11-enoylglycerol + Glycerol 3-phosphate => CMP + H+ + Phosphatidylglycerophosphate (dioctadec-11-enoyl, n-C18:1)  (cytosol)
   Genes: 525259.3.peg.2713

68. phosphatidylglycerol phosphate phosphatase (n-C18:1), EC 3.1.3.27
   H2O + Phosphatidylglycerophosphate (dioctadec-11-enoyl, n-C18:1) => Phosphatidylglycerol (dioctadec-11-enoyl, n-C18:1) + phosphate  (cytosol)
   Genes: 525259.3.peg.640

69. Lysophospholipase L1 (2-acylglycerophosphotidate, n-C18:1), EC 3.1.1.5
   1-octadec-11-enoyl-sn-glycerol 3-phosphate + H2O => Glycerol 3-phosphate + H+ + octadecenoate (n-C18:1)  (cytosol)
   Genes: 525259.3.peg.2964

70. anteisopentadecanoyl-glycerol-3-phosphate O-acyltransferase, EC 2.3.1.15
   fa4coa,Anteiso-C15:0 CoA Anteisopentadecanoyl-CoA + Glycerol 3-phosphate + H+ => 1-anteisopentadecanoyl-sn-glycerol 3-phosphate (12-methyl-tetradecanoyl, anteiso-C15) + CoA  (cytosol)
   Genes: 525259.3.peg.2560 and 525259.3.peg.699

71. anteisopentadecanoyl-1-acylglycerol-3-phosphate O-acyltransferase, EC 2.3.1.51
   1-anteisopentadecanoyl-sn-glycerol 3-phosphate (12-methyl-tetradecanoyl, anteiso-C15) + fa4coa,Anteiso-C15:0 CoA Anteisopentadecanoyl-CoA => CoA + H+ + 1,2-dianteisopentadecanoyl-sn-glycerol 3-phosphate (12-methyl-tetradecanoyl, anteiso-C15)  (cytosol)
   Genes: 525259.3.peg.2504 or 525259.3.peg.528

72. anteisopentadecanoyl-phosphatidate cytidylyltransferase, EC 2.7.7.41
   CTP + H+ + 1,2-dianteisopentadecanoyl-sn-glycerol 3-phosphate (12-methyl-tetradecanoyl, anteiso-C15) => CDP-1,2-dianteisopentadecanoylglycerol (12-methyl-tetradecanoyl, anteiso-C15) + Diphosphate  (cytosol)
   Genes: 525259.3.peg.90

73. anteisopentadecanoyl-CDPdiacylglycerolsn-glycerol-3-phosphate 3-phosphatidyltransferase, EC 2.7.8.5
   CDP-1,2-dianteisopentadecanoylglycerol (12-methyl-tetradecanoyl, anteiso-C15) + Glycerol 3-phosphate => CMP + H+ + Phosphatidylglycerophosphate (12-methyl-tetradecanoyl, anteiso-C15)  (cytosol)
   Genes: 525259.3.peg.2713

74. anteisopentadecanoyl-Phosphatidylglycerophosphate phosphohydrolase, EC 3.1.3.27
   H2O + Phosphatidylglycerophosphate (12-methyl-tetradecanoyl, anteiso-C15) => Phosphatidylglycerol (12-methyl-tetradecanoyl, anteiso-C15) + phosphate  (cytosol)
   Genes: 525259.3.peg.640

75. anteisoheptadecanoyl-glycerol-3-phosphate O-acyltransferase, EC 2.3.1.15
   fa12coa,Anteiso-C17:0 CoA Anteisoheptadecanoyl-CoA + Glycerol 3-phosphate => 1-anteisoheptadecanoyl-sn-glycerol 3-phosphate (14-methyl-hexadecanoyl, anteiso-C17) + CoA  (cytosol)
   Genes: 525259.3.peg.2560 and 525259.3.peg.699

76. anteisoheptadecanoyl-1-acylglycerol-3-phosphate O-acyltransferase, EC 2.3.1.51
   1-anteisoheptadecanoyl-sn-glycerol 3-phosphate (14-methyl-hexadecanoyl, anteiso-C17) + fa12coa,Anteiso-C17:0 CoA Anteisoheptadecanoyl-CoA => CoA + 1,2-dianteisoheptadecanoyl-sn-glycerol 3-phosphate (14-methyl-hexadecanoyl, anteiso-C17)  (cytosol)
   Genes: 525259.3.peg.2504 or 525259.3.peg.528

77. anteisoheptadecanoyl-phosphatidate cytidylyltransferase, EC 2.7.7.41
   CTP + H+ + 1,2-dianteisoheptadecanoyl-sn-glycerol 3-phosphate (14-methyl-hexadecanoyl, anteiso-C17) => CDP-1,2-dianteisoheptadecanoylglycerol (14-methyl-hexadecanoyl, anteiso-C17) + Diphosphate  (cytosol)
   Genes: 525259.3.peg.90

78. anteisoheptadecanoyl-CDPdiacylglycerolsn-glycerol-3-phosphate 3-phosphatidyltransferase, EC 2.7.8.5
   CDP-1,2-dianteisoheptadecanoylglycerol (14-methyl-hexadecanoyl, anteiso-C17) + Glycerol 3-phosphate => CMP + H+ + Phosphatidylglycerophosphate (14-methyl-hexadecanoyl, anteiso-C17)  (cytosol)
   Genes: 525259.3.peg.2713

79. anteisoheptadecanoyl-Phosphatidylglycerophosphate phosphohydrolase, EC 3.1.3.27
   H2O + Phosphatidylglycerophosphate (14-methyl-hexadecanoyl, anteiso-C17) => Phosphatidylglycerol (14-methyl-hexadecanoyl, anteiso-C17) + phosphate  (cytosol)
   Genes: 525259.3.peg.640

80. isotetradecanoyl-glycerol-3-phosphate O-acyltransferase, EC 2.3.1.15
   Glycerol 3-phosphate + H+ + fa1coa,Iso-C14:0 CoA Isotetradecanoyl-CoA => 1-isotetradecanoyl-sn-glycerol 3-phosphate (12-methyl-tridecanoyl, iso-C14) + CoA  (cytosol)
   Genes: 525259.3.peg.2560 and 525259.3.peg.699

81. isotetradecanoyl-1-acylglycerol-3-phosphate O-acyltransferase, EC 2.3.1.51
   1-isotetradecanoyl-sn-glycerol 3-phosphate (12-methyl-tridecanoyl, iso-C14) + fa1coa,Iso-C14:0 CoA Isotetradecanoyl-CoA => CoA + H+ + 1,2-diisotetradecanoyl-sn-glycerol 3-phosphate (12-methyl-tridecanoyl, iso-C14)  (cytosol)
   Genes: 525259.3.peg.2504 or 525259.3.peg.528

82. isotetradecanoyl-phosphatidate cytidylyltransferase, EC 2.7.7.41
   CTP + H+ + 1,2-diisotetradecanoyl-sn-glycerol 3-phosphate (12-methyl-tridecanoyl, iso-C14) => CDP-1,2-diisotetradecanoylglycerol (12-methyl-tridecanoyl, iso-C14) + Diphosphate  (cytosol)
   Genes: 525259.3.peg.90

83. isotetradecanoyl-CDPdiacylglycerolsn-glycerol-3-phosphate 3-phosphatidyltransferase, EC 2.7.8.5
   CDP-1,2-diisotetradecanoylglycerol (12-methyl-tridecanoyl, iso-C14) + Glycerol 3-phosphate => CMP + H+ + Phosphatidylglycerophosphate (12-methyltridecanoyl, iso-C14)  (cytosol)
   Genes: 525259.3.peg.2713

84. isotetradecanoyl-Phosphatidylglycerophosphate phosphohydrolase, EC 3.1.3.27
   H2O + Phosphatidylglycerophosphate (12-methyltridecanoyl, iso-C14) => Phosphatidylglycerol (12-methyltridecanoyl, iso-C14) + phosphate  (cytosol)
   Genes: 525259.3.peg.640

85. isopentadecanoyl-glycerol-3-phosphate O-acyltransferase, EC 2.3.1.15
   Glycerol 3-phosphate + H+ + fa3coa,Iso-C15:0 CoA Isopentadecanoyl-CoA => 1-isopentadecanoyl-sn-glycerol 3-phosphate (13-methyl-tetradecanoyl, iso-C15) + CoA  (cytosol)
   Genes: 525259.3.peg.2560 and 525259.3.peg.699

86. isopentadecanoyl-1-acylglycerol-3-phosphate O-acyltransferase, EC 2.3.1.51
   1-isopentadecanoyl-sn-glycerol 3-phosphate (13-methyl-tetradecanoyl, iso-C15) + fa3coa,Iso-C15:0 CoA Isopentadecanoyl-CoA => CoA + H+ + 1,2-diisopentadecanoyl-sn-glycerol 3-phosphate (13-methyl-tetradecanoyl, iso-C15)  (cytosol)
   Genes: 525259.3.peg.2504 or 525259.3.peg.528

87. isopentadecanoyl-phosphatidate cytidylyltransferase, EC 2.7.7.41
   CTP + H+ + 1,2-diisopentadecanoyl-sn-glycerol 3-phosphate (13-methyl-tetradecanoyl, iso-C15) => CDP-1,2-diisopentadecanoylglycerol (13-methyl-tetradecanoyl, iso-C15) + Diphosphate  (cytosol)
   Genes: 525259.3.peg.90

88. isopentadecanoyl-CDPdiacylglycerolsn-glycerol-3-phosphate 3-phosphatidyltransferase, EC 2.7.8.5
   CDP-1,2-diisopentadecanoylglycerol (13-methyl-tetradecanoyl, iso-C15) + Glycerol 3-phosphate => CMP + H+ + Phosphatidylglycerophosphate (13-methyltetradecanoyl, iso-C15)  (cytosol)
   Genes: 525259.3.peg.2713

89. isopentadecanoyl-Phosphatidylglycerophosphate phosphohydrolase, EC 3.1.3.27
   H2O + Phosphatidylglycerophosphate (13-methyltetradecanoyl, iso-C15) => Phosphatidylglycerol (13-methyltetradecanoyl, iso-C15) + phosphate  (cytosol)
   Genes: 525259.3.peg.640

90. isohexadecanoyl-glycerol-3-phosphate O-acyltransferase, EC 2.3.1.15
   Glycerol 3-phosphate + H+ + fa6coa,Iso-C16:0 CoA Isohexadecanoyl-CoA => 1-isohexadecanoyl-sn-glycerol 3-phosphate (14-methyl-pentadecanoyl, iso-C16) + CoA  (cytosol)
   Genes: 525259.3.peg.2560 and 525259.3.peg.699

91. isohexadecanoyl-1-acylglycerol-3-phosphate O-acyltransferase, EC 2.3.1.51
   1-isohexadecanoyl-sn-glycerol 3-phosphate (14-methyl-pentadecanoyl, iso-C16) + fa6coa,Iso-C16:0 CoA Isohexadecanoyl-CoA => CoA + H+ + 1,2-diisohexadecanoyl-sn-glycerol 3-phosphate (14-methyl-pentadecanoyl, iso-C16)  (cytosol)
   Genes: 525259.3.peg.2504 or 525259.3.peg.528

92. isohexadecanoyl-phosphatidate cytidylyltransferase, EC 2.7.7.41
   CTP + H+ + 1,2-diisohexadecanoyl-sn-glycerol 3-phosphate (14-methyl-pentadecanoyl, iso-C16) => CDP-1,2-diisohexadecanoylglycerol (14-methyl-pentadecanoyl, iso-C16) + Diphosphate  (cytosol)
   Genes: 525259.3.peg.90

93. isohexadecanoyl-CDPdiacylglycerolsn-glycerol-3-phosphate 3-phosphatidyltransferase, EC 2.7.8.5
   CDP-1,2-diisohexadecanoylglycerol (14-methyl-pentadecanoyl, iso-C16) + Glycerol 3-phosphate => CMP + H+ + Phosphatidylglycerophosphate (14-methylpentadecanoyl, iso-C16)  (cytosol)
   Genes: 525259.3.peg.2713

94. isohexadecanoyl-Phosphatidylglycerophosphate phosphohydrolase, EC 3.1.3.27
   H2O + Phosphatidylglycerophosphate (14-methylpentadecanoyl, iso-C16) => Phosphatidylglycerol (14-methylpentadecanoyl, iso-C16) + phosphate  (cytosol)
   Genes: 525259.3.peg.640

95. isoheptadecanoyl-glycerol-3-phosphate O-acyltransferase, EC 2.3.1.15
   Glycerol 3-phosphate + fa11coa, Iso-C17:0 CoA Isoheptadecanoyl-CoA => 1-isoheptadecanoyl-sn-glycerol 3-phosphate (15-methyl-hexadecanoyl, iso-C17) + CoA  (cytosol)
   Genes: 525259.3.peg.2560 and 525259.3.peg.699

96. isoheptadecanoyl-1-acylglycerol-3-phosphate O-acyltransferase, EC 2.3.1.51
   1-isoheptadecanoyl-sn-glycerol 3-phosphate (15-methyl-hexadecanoyl, iso-C17) + fa11coa, Iso-C17:0 CoA Isoheptadecanoyl-CoA => CoA + 1,2-diisoheptadecanoyl-sn-glycerol 3-phosphate (15-methyl-hexadecanoyl, iso-C17)  (cytosol)
   Genes: 525259.3.peg.2504 or 525259.3.peg.528

97. isoheptadecanoyl-phosphatidate cytidylyltransferase, EC 2.7.7.41
   CTP + H+ + 1,2-diisoheptadecanoyl-sn-glycerol 3-phosphate (15-methyl-hexadecanoyl, iso-C17) => CDP-1,2-diisoheptadecanoylglycerol (15-methyl-hexadecanoyl, iso-C17) + Diphosphate  (cytosol)
   Genes: 525259.3.peg.90

98. isoheptadecanoyl-CDPdiacylglycerolsn-glycerol-3-phosphate 3-phosphatidyltransferase, EC 2.7.8.5
   CDP-1,2-diisoheptadecanoylglycerol (15-methyl-hexadecanoyl, iso-C17) + Glycerol 3-phosphate => CMP + H+ + Phosphatidylglycerophosphate (15-methyl-hexadecanoyl, iso-C17)  (cytosol)
   Genes: 525259.3.peg.2713

99. isoheptadecanoyl-Phosphatidylglycerophosphate phosphohydrolase, EC 3.1.3.27
   H2O + Phosphatidylglycerophosphate (15-methyl-hexadecanoyl, iso-C17) => Phosphatidylglycerol (15-methyl-hexadecanoyl, iso-C17) + phosphate  (cytosol)
   Genes: 525259.3.peg.640

100. glycerol-3-phosphate cytidylyltransferase, EC 2.7.7.39
   CTP + Glycerol 3-phosphate + H+ => CDPglycerol + Diphosphate  (cytosol)

101. Glycerol-3-Phosphate Dehydrogenase (NAD), EC 1.1.1.94
   Glycerol 3-phosphate + NAD+ <=> Dihydroxyacetone phosphate + H+ + NADH  (cytosol)
   Genes: 525259.3.peg.700

102. glycerol-3-phosphate dehydrogenase (NADP), EC 1.1.1.94
   Glycerol 3-phosphate + NADP+ => Dihydroxyacetone phosphate + H+ + NADPH  (cytosol)
   Genes: 525259.3.peg.700

103. anteisopentadecanoyl-UDP-glucosyltransferase (monoglucosyl)
   1,2-Dianteisopentadecanoyl-sn-glycerol + UDPglucose <=> H+ + Monoglucosyl-1,2 dianteisopentadecanoylglycerol + UDP  (cytosol)
   Genes: 525259.3.peg.1463

104. anteisopentadecanoyl-UDP-glucosyltransferase (diglucosyl)
   Monoglucosyl-1,2 dianteisopentadecanoylglycerol + UDPglucose <=> Diglucosyl-1,2 dianteisopentadecanoylglycerol + H+ + UDP  (cytosol)
   Genes: 525259.3.peg.1463

105. diacylglycerol kinase (n-C12:0), EC 2.7.1.107
   1,2-Diacyl-sn-glycerol (didodecanoyl, n-C12:0) + ATP => ADP + H+ + 1,2-didodecanoyl-sn-glycerol 3-phosphate  (cytosol)
   Genes: 525259.3.peg.890

106. diacylglycerol kinase (n-C14:0), EC 2.7.1.107
   1,2-Diacyl-sn-glycerol (ditetradecanoyl, n-C14:0) + ATP => ADP + H+ + 1,2-ditetradecanoyl-sn-glycerol 3-phosphate  (cytosol)
   Genes: 525259.3.peg.890

107. diacylglycerol kinase (n-C14:1), EC 2.7.1.107
   1,2-Diacyl-sn-glycerol (ditetradec-7-enoyl, n-C14:1) + ATP => ADP + H+ + 1,2-ditetradec-7-enoyl-sn-glycerol 3-phosphate  (cytosol)
   Genes: 525259.3.peg.890

108. diacylglycerol kinase (n-C16:0), EC 2.7.1.107
   1,2-Diacyl-sn-glycerol (dihexadecanoyl, n-C16:0) + ATP => ADP + H+ + 1,2-dihexadecanoyl-sn-glycerol 3-phosphate  (cytosol)
   Genes: 525259.3.peg.890

109. diacylglycerol kinase (n-C16:1), EC 2.7.1.107
   1,2-Diacyl-sn-glycerol (dihexadec-9-enoyl, n-C16:1) + ATP => ADP + H+ + 1,2-dihexadec-9-enoyl-sn-glycerol 3-phosphate  (cytosol)
   Genes: 525259.3.peg.890

110. diacylglycerol kinase (n-C18:0), EC 2.7.1.107
   1,2-Diacyl-sn-glycerol (dioctadecanoyl, n-C18:0) + ATP => ADP + H+ + 1,2-dioctadecanoyl-sn-glycerol 3-phosphate  (cytosol)
   Genes: 525259.3.peg.890

111. diacylglycerol kinase (n-C18:1), EC 2.7.1.107
   1,2-Diacyl-sn-glycerol (dioctadec-11-enoyl, n-C18:1) + ATP => ADP + H+ + 1,2-dioctadec-11-enoyl-sn-glycerol 3-phosphate  (cytosol)
   Genes: 525259.3.peg.890

112. Glycerophosphodiester Phosphodiesterase (Glycerophosphocholine), EC 3.1.4.2, 3.1.4.46
   sn-Glycero-3-phosphocholine + H2O => Choline + Glycerol 3-phosphate + H+  (cytosol)
   Genes: 525259.3.peg.2444 or 525259.3.peg.2789

113. anteisoheptadecanoyl-Diacylglycerol kinase, EC 2.7.1.107
   1,2-Dianteisoheptadecanoyl-sn-glycerol + ATP => ADP + H+ + 1,2-dianteisoheptadecanoyl-sn-glycerol 3-phosphate (14-methyl-hexadecanoyl, anteiso-C17)  (cytosol)
   Genes: 525259.3.peg.890

114. anteisopentadecanoyl-Diacylglycerol kinase, EC 2.7.1.107
   1,2-Dianteisopentadecanoyl-sn-glycerol + ATP => ADP + H+ + 1,2-dianteisopentadecanoyl-sn-glycerol 3-phosphate (12-methyl-tetradecanoyl, anteiso-C15)  (cytosol)
   Genes: 525259.3.peg.890

115. isoheptadecanoyl-Diacylglycerol kinase, EC 2.7.1.107
   1,2-Diisoheptadecanoyl-sn-glycerol + ATP => ADP + H+ + 1,2-diisoheptadecanoyl-sn-glycerol 3-phosphate (15-methyl-hexadecanoyl, iso-C17)  (cytosol)
   Genes: 525259.3.peg.890

116. isohexadecanoyl-Diacylglycerol kinase, EC 2.7.1.107
   1,2-Diisohexadecanoyl-sn-glycerol + ATP => ADP + H+ + 1,2-diisohexadecanoyl-sn-glycerol 3-phosphate (14-methyl-pentadecanoyl, iso-C16)  (cytosol)
   Genes: 525259.3.peg.890

117. isopentadecanoyl-Diacylglycerol kinase, EC 2.7.1.107
   1,2-Diisopentadecanoyl-sn-glycerol + ATP => ADP + H+ + 1,2-diisopentadecanoyl-sn-glycerol 3-phosphate (13-methyl-tetradecanoyl, iso-C15)  (cytosol)
   Genes: 525259.3.peg.890

118. isotetradecanoyl-Diacylglycerol kinase, EC 2.7.1.107
   1,2-Diisotetradecanoyl-sn-glycerol + ATP => ADP + H+ + 1,2-diisotetradecanoyl-sn-glycerol 3-phosphate (12-methyl-tridecanoyl, iso-C14)  (cytosol)
   Genes: 525259.3.peg.890

119. Lysophospholipase L1 (2-acylglycerophosphoethanolamine, n-C12:0), EC 3.1.1.5
   1-Acyl-sn-glycero-3-phosphoethanolamine (n-C12:0) + H2O => laurate + sn-Glycero-3-phosphoethanolamine + H+  (cytosol)
   Genes: 525259.3.peg.2964

120. Glycerophosphodiester phosphodiesterase (Glycerophosphoethanolamine), EC 3.1.4.46
   sn-Glycero-3-phosphoethanolamine + H2O => Ethanolamine + Glycerol 3-phosphate + H+  (cytosol)
   Genes: 525259.3.peg.2444 or 525259.3.peg.2789

121. Lysophospholipase L1 (2-acylglycerophosphoethanolamine, n-C14:0), EC 3.1.1.5
   1-Acyl-sn-glycero-3-phosphoethanolamine (n-C14:0) + H2O => sn-Glycero-3-phosphoethanolamine + H+ + tetradecanoate (n-C14:0)  (cytosol)
   Genes: 525259.3.peg.2964

122. Lysophospholipase L1 (2-acylglycerophosphoethanolamine, n-C14:1), EC 3.1.1.5
   1-Acyl-sn-glycero-3-phosphoethanolamine (n-C14:1) + H2O => sn-Glycero-3-phosphoethanolamine + H+ + tetradecenoate (n-C14:1)  (cytosol)
   Genes: 525259.3.peg.2964

123. Lysophospholipase L1 (2-acylglycerophosphoethanolamine, n-C16:0), EC 3.1.1.5
   1-Acyl-sn-glycero-3-phosphoethanolamine (n-C16:0) + H2O => sn-Glycero-3-phosphoethanolamine + H+ + Hexadecanoate (n-C16:0)  (cytosol)
   Genes: 525259.3.peg.2964

124. Lysophospholipase L1 (2-acylglycerophosphoethanolamine, n-C16:1), EC 3.1.1.5
   1-Acyl-sn-glycero-3-phosphoethanolamine (n-C16:1) + H2O => sn-Glycero-3-phosphoethanolamine + H+ + Hexadecenoate (n-C16:1)  (cytosol)
   Genes: 525259.3.peg.2964

125. Lysophospholipase L1 (2-acylglycerophosphoethanolamine, n-C18:0), EC 3.1.1.5
   1-Acyl-sn-glycero-3-phosphoethanolamine (n-C18:0) + H2O => sn-Glycero-3-phosphoethanolamine + H+ + octadecanoate (n-C18:0)  (cytosol)
   Genes: 525259.3.peg.2964

126. Lysophospholipase L1 (2-acylglycerophosphoethanolamine, n-C18:1), EC 3.1.1.5
   1-Acyl-sn-glycero-3-phosphoethanolamine (n-C18:1) + H2O => sn-Glycero-3-phosphoethanolamine + H+ + octadecenoate (n-C18:1)  (cytosol)
   Genes: 525259.3.peg.2964

127. Lysophospholipase L1 (2-acylglycerophosphoglycerol, n-C12:0), EC 3.1.1.5
   1-Acyl-sn-glycero-3-phosphoglycerol (n-C12:0) + H2O => laurate + Glycerophosphoglycerol + H+  (cytosol)
   Genes: 525259.3.peg.2964

128. Glycerophosphodiester phosphodiesterase (Glycerophosphoglycerol), EC 3.1.4.46
   Glycerophosphoglycerol + H2O => Glycerol 3-phosphate + Glycerol + H+  (cytosol)
   Genes: 525259.3.peg.2444 or 525259.3.peg.2789

129. Lysophospholipase L1 (2-acylglycerophosphoglycerol, n-C14:0), EC 3.1.1.5
   1-Acyl-sn-glycero-3-phosphoglycerol (n-C14:0) + H2O => Glycerophosphoglycerol + H+ + tetradecanoate (n-C14:0)  (cytosol)
   Genes: 525259.3.peg.2964

130. Lysophospholipase L1 (2-acylglycerophosphoglycerol, n-C14:1), EC 3.1.1.5
   1-Acyl-sn-glycero-3-phosphoglycerol (n-C14:1) + H2O => Glycerophosphoglycerol + H+ + tetradecenoate (n-C14:1)  (cytosol)
   Genes: 525259.3.peg.2964

131. Lysophospholipase L1 (2-acylglycerophosphoglycerol, n-C16:0), EC 3.1.1.5
   1-Acyl-sn-glycero-3-phosphoglycerol (n-C16:0) + H2O => Glycerophosphoglycerol + H+ + Hexadecanoate (n-C16:0)  (cytosol)
   Genes: 525259.3.peg.2964

132. Lysophospholipase L1 (2-acylglycerophosphoglycerol, n-C16:1), EC 3.1.1.5
   1-Acyl-sn-glycero-3-phosphoglycerol (n-C16:1) + H2O => Glycerophosphoglycerol + H+ + Hexadecenoate (n-C16:1)  (cytosol)
   Genes: 525259.3.peg.2964

133. Lysophospholipase L1 (2-acylglycerophosphoglycerol, n-C18:0), EC 3.1.1.5
   1-Acyl-sn-glycero-3-phosphoglycerol (n-C18:0) + H2O => Glycerophosphoglycerol + H+ + octadecanoate (n-C18:0)  (cytosol)
   Genes: 525259.3.peg.2964

134. Lysophospholipase L1 (2-acylglycerophosphoglycerol, n-C18:1), EC 3.1.1.5
   1-Acyl-sn-glycero-3-phosphoglycerol (n-C18:1) + H2O => Glycerophosphoglycerol + H+ + octadecenoate (n-C18:1)  (cytosol)
   Genes: 525259.3.peg.2964

135. Lysophospholipase L2 (2-acylglycerophosphotidate, n-C12:0), EC 3.1.1.5
   2-dodecanoyl-sn-glycerol 3-phosphate + H2O => laurate + Glycerol 3-phosphate + 2 H+  (cytosol)
   Genes: 525259.3.peg.2964

136. Lysophospholipase L2 (2-acylglycerophosphotidate, n-C14:0), EC 3.1.1.5
   2-tetradecanoyl-sn-glycerol 3-phosphate + H2O => Glycerol 3-phosphate + 2 H+ + tetradecanoate (n-C14:0)  (cytosol)
   Genes: 525259.3.peg.2964

137. Lysophospholipase L2 (2-acylglycerophosphotidate, n-C14:1), EC 3.1.1.5
   2-tetradec-7-enoyl-sn-glycerol 3-phosphate + H2O => Glycerol 3-phosphate + 2 H+ + tetradecenoate (n-C14:1)  (cytosol)
   Genes: 525259.3.peg.2964

138. Lysophospholipase L2 (2-acylglycerophosphotidate, n-C16:0), EC 3.1.1.5
   2-hexadecanoyl-sn-glycerol 3-phosphate + H2O => Glycerol 3-phosphate + 2 H+ + Hexadecanoate (n-C16:0)  (cytosol)
   Genes: 525259.3.peg.2964

139. Lysophospholipase L2 (2-acylglycerophosphotidate, n-C16:1), EC 3.1.1.5
   2-hexadec-9-enoyl-sn-glycerol 3-phosphate + H2O => Glycerol 3-phosphate + 2 H+ + Hexadecenoate (n-C16:1)  (cytosol)
   Genes: 525259.3.peg.2964

140. Lysophospholipase L2 (2-acylglycerophosphotidate, n-C18:0), EC 3.1.1.5
   2-octadecanoyl-sn-glycerol 3-phosphate + H2O => Glycerol 3-phosphate + 2 H+ + octadecanoate (n-C18:0)  (cytosol)
   Genes: 525259.3.peg.2964

141. Lysophospholipase L2 (2-acylglycerophosphotidate, n-C18:1), EC 3.1.1.5
   2-octadec-11-enoyl-sn-glycerol 3-phosphate + H2O => Glycerol 3-phosphate + 2 H+ + octadecenoate (n-C18:1)  (cytosol)
   Genes: 525259.3.peg.2964

142. Lysophospholipase L2 (2-acylglycerophosphoethanolamine, n-C12:0), EC 3.1.1.5
   2-Acyl-sn-glycero-3-phosphoethanolamine (n-C12:0) + H2O => laurate + sn-Glycero-3-phosphoethanolamine + H+  (cytosol)
   Genes: 525259.3.peg.2964

143. Lysophospholipase L2 (2-acylglycerophosphoethanolamine, n-C14:0), EC 3.1.1.5
   2-Acyl-sn-glycero-3-phosphoethanolamine (n-C14:0) + H2O => sn-Glycero-3-phosphoethanolamine + H+ + tetradecanoate (n-C14:0)  (cytosol)
   Genes: 525259.3.peg.2964

144. Lysophospholipase L2 (2-acylglycerophosphoethanolamine, n-C14:1), EC 3.1.1.5
   2-Acyl-sn-glycero-3-phosphoethanolamine (n-C14:1) + H2O => sn-Glycero-3-phosphoethanolamine + H+ + tetradecenoate (n-C14:1)  (cytosol)
   Genes: 525259.3.peg.2964

145. Lysophospholipase L2 (2-acylglycerophosphoethanolamine, n-C16:0), EC 3.1.1.5
   2-Acyl-sn-glycero-3-phosphoethanolamine (n-C16:0) + H2O => sn-Glycero-3-phosphoethanolamine + H+ + Hexadecanoate (n-C16:0)  (cytosol)
   Genes: 525259.3.peg.2964

146. Lysophospholipase L2 (2-acylglycerophosphoethanolamine, n-C16:1), EC 3.1.1.5
   2-Acyl-sn-glycero-3-phosphoethanolamine (n-C16:1) + H2O => sn-Glycero-3-phosphoethanolamine + H+ + Hexadecenoate (n-C16:1)  (cytosol)
   Genes: 525259.3.peg.2964

147. Lysophospholipase L2 (2-acylglycerophosphoethanolamine, n-C18:0), EC 3.1.1.5
   2-Acyl-sn-glycero-3-phosphoethanolamine (n-C18:0) + H2O => sn-Glycero-3-phosphoethanolamine + H+ + octadecanoate (n-C18:0)  (cytosol)
   Genes: 525259.3.peg.2964

148. Lysophospholipase L2 (2-acylglycerophosphoethanolamine, n-C18:1), EC 3.1.1.5
   2-Acyl-sn-glycero-3-phosphoethanolamine (n-C18:1) + H2O => sn-Glycero-3-phosphoethanolamine + H+ + octadecenoate (n-C18:1)  (cytosol)
   Genes: 525259.3.peg.2964

149. Lysophospholipase L2 (2-acylglycerophosphoglycerol, n-C12:0), EC 3.1.1.5
   2-Acyl-sn-glycero-3-phosphoglycerol (n-C12:0) + H2O => laurate + Glycerophosphoglycerol + H+  (cytosol)
   Genes: 525259.3.peg.2964

150. Lysophospholipase L2 (2-acylglycerophosphoglycerol, n-C14:0), EC 3.1.1.5
   2-Acyl-sn-glycero-3-phosphoglycerol (n-C14:0) + H2O => Glycerophosphoglycerol + H+ + tetradecanoate (n-C14:0)  (cytosol)
   Genes: 525259.3.peg.2964

151. Lysophospholipase L2 (2-acylglycerophosphoglycerol, n-C14:1), EC 3.1.1.5
   2-Acyl-sn-glycero-3-phosphoglycerol (n-C14:1) + H2O => Glycerophosphoglycerol + H+ + tetradecenoate (n-C14:1)  (cytosol)
   Genes: 525259.3.peg.2964

152. Lysophospholipase L2 (2-acylglycerophosphoglycerol, n-C16:0), EC 3.1.1.5
   2-Acyl-sn-glycero-3-phosphoglycerol (n-C16:0) + H2O => Glycerophosphoglycerol + H+ + Hexadecanoate (n-C16:0)  (cytosol)
   Genes: 525259.3.peg.2964

153. Lysophospholipase L2 (2-acylglycerophosphoglycerol, n-C16:1), EC 3.1.1.5
   2-Acyl-sn-glycero-3-phosphoglycerol (n-C16:1) + H2O => Glycerophosphoglycerol + H+ + Hexadecenoate (n-C16:1)  (cytosol)
   Genes: 525259.3.peg.2964

154. Lysophospholipase L2 (2-acylglycerophosphoglycerol, n-C18:0), EC 3.1.1.5
   2-Acyl-sn-glycero-3-phosphoglycerol (n-C18:0) + H2O => Glycerophosphoglycerol + H+ + octadecanoate (n-C18:0)  (cytosol)
   Genes: 525259.3.peg.2964

155. Lysophospholipase L2 (2-acylglycerophosphoglycerol, n-C18:1), EC 3.1.1.5
   2-Acyl-sn-glycero-3-phosphoglycerol (n-C18:1) + H2O => Glycerophosphoglycerol + H+ + octadecenoate (n-C18:1)  (cytosol)
   Genes: 525259.3.peg.2964

Genes: 525259.3.peg.2563, 525259.3.peg.2504, 525259.3.peg.528, 525259.3.peg.1463, 525259.3.peg.1122, 525259.3.peg.3254, 525259.3.peg.890, 525259.3.peg.90, 525259.3.peg.2560, 525259.3.peg.699, 525259.3.peg.700, 525259.3.peg.1776, 525259.3.peg.2769, 525259.3.peg.2444, 525259.3.peg.2789, 525259.3.peg.2964, 525259.3.peg.640, 525259.3.peg.2713